One subsystem of AGORA2 Morganella morganii SC01, a genome-scale metabolic model of Morganella morganii SC01, version 2.01: 31 reactions and 46 genes.
Reactions are grouped by the subsystem they have in other AGORA2 strains.

1. Methyltransferase, EC 2.1.1.-
   5 Methyltetrahydropteroyltri L glutamate + S-Adenosyl-L-homocysteine + proton <-> S-Adenosyl-L-methionine + Tetrahydropteroyltri L glutamate  (cytoplasm)
   Genes: C790_RS15110
   MetaNetX MNXR29256

2. S-adenosyl-L-methionine:S-adenosyl-L-methionine 3-amino-3-carboxypropyltransferase
   3 S-Adenosyl-L-methionine <-> 3 5-Methylthioadenosine + 4 proton + Nicotianamine  (cytoplasm)
   Genes: C790_RS17240 or C790_RS07630

3. Adenosylhomocysteinase, EC 3.3.1.1
   S-Adenosyl-L-homocysteine + Water <-> Adenosine + L-homocysteine  (cytoplasm)
   Genes: C790_RS03225 or WP_004239367.1 or C790_RS04400 or WP_004237412.1
   MetaNetX MNXR578

4. O-Acetyl-L-homoserine acetate-lyase, EC 2.5.1.49
   O-Acetyl-L-homoserine + Reduced thioredoxin + thiosulfate(2-) <-> Acetate + proton + L-homocysteine + Sulfite + Oxidized thioredoxin  (cytoplasm)
   Genes: C790_RS13440 or WP_004242300.1 or C790_RS18985 or WP_004241218.1
   MetaNetX MNXR93985

5. cysteine synthase (Thiosulfate), EC 2.5.1.47
   O-Acetyl-L-serine + Reduced thioredoxin + thiosulfate(2-) <-> Acetate + L-cysteine + proton + Sulfite + Oxidized thioredoxin  (cytoplasm)
   Genes: C790_RS07630 or C790_RS17240
   MetaNetX MNXR82091

6. Cysteine Desulfhydrase, EC 4.4.1.1
   L-cysteine + Water -> Hydrogen sulfide + Ammonium + Pyruvate  (cytoplasm)
   Genes: C790_RS12645 or C790_RS02980 or WP_004239305.1 or C790_RS06760 or WP_052005516.1 or WP_004237924.1
   MetaNetX MNXR82085

7. O-acetylhomoserine (thiol)-lyase, EC 2.5.1.49
   O-Acetyl-L-homoserine + Hydrogen sulfide -> Acetate + proton + L-homocysteine  (cytoplasm)
   Genes: 1239989.3.3717.peg or 1239989.3.3942.peg
   MetaNetX MNXR30666

8. Cystathionine Beta-Synthase, EC 4.2.1.22
   L-homocysteine + L-serine -> L-cystathionine + Water  (cytoplasm)
   Genes: 1239989.3.2150_5.peg or 1239989.3.2226_7.peg or 1239989.3.869_5.peg
   Rhea 10115; KEGG R01290; MetaNetX MNXR97019

9. Cystathionine G-Lyase, EC 4.4.1.1
   L-cystathionine + Water -> 2-Oxobutanoate + L-cysteine + Ammonium  (cytoplasm)
   Genes: C790_RS12645
   Rhea 14008; KEGG R01001; MetaNetX MNXR97012

10. Cysteine Transaminase, EC 2.6.1.1, 2.6.1.3
   2-Oxoglutarate + L-cysteine <-> L-glutamate + 3-mercaptopyruvate  (cytoplasm)
   Genes: WP_024474224.1
   KEGG R00896; MetaNetX MNXR96990

11. 3-Mercaptopyruvate:Cyanide Sulfurtransferase, EC 2.8.1.2
   3-mercaptopyruvate + Sulfite -> Pyruvate + thiosulfate(2-)  (cytoplasm)
   Genes: C790_RS15585 or WP_004241642.1
   Rhea 21743; KEGG R03105

12. 3-sulfolactate bisulfite-lyase
   3-Sulfolactate <-> proton + Pyruvate + Sulfite  (cytoplasm)
   Genes: WP_004235481.1 or C790_RS01985

13. 3-Mercaptolactate:NAD+ Oxidoreductase, EC 1.1.1.27
   3-Mercaptolactate + Nicotinamide adenine dinucleotide <-> proton + 3-mercaptopyruvate + Nicotinamide adenine dinucleotide - reduced  (cytoplasm)
   Genes: C790_RS00555
   MetaNetX MNXR69411

14. 3-Mercaptopyruvate Sulfurtransferase, EC 2.8.1.2
   hydrogen cyanide + 3-mercaptopyruvate -> proton + Pyruvate + thiocyanate  (cytoplasm)
   Genes: WP_004241642.1 or C790_RS15585
   KEGG R03106; MetaNetX MNXR101422

15. O-Acetyl-L-homoserine succinate-lyase (adding cysteine), EC 2.5.1.48
   O-Acetyl-L-homoserine + L-cysteine -> Acetate + L-cystathionine + proton  (cytoplasm)
   Genes: 1239989.3.1432.peg or 1239989.3.2799.peg
   MetaNetX MNXR79604

16. cystathionine b-lyase, EC 4.4.1.8
   L-cystathionine + Water -> L-homocysteine + Ammonium + Pyruvate  (cytoplasm)
   Genes: 1239989.3.1339_18.peg or 1239989.3.2104_18.peg
   MetaNetX MNXR93712

17. Methionine Synthase, EC 2.1.1.13
   5-Methyltetrahydrofolate + L-homocysteine -> proton + L-methionine + 5,6,7,8-Tetrahydrofolate  (cytoplasm)
   Genes: 1239989.3.378.peg
   Rhea 11175; KEGG R00946; MetaNetX MNXR101481

18. Methionine Adenosyltransferase, EC 2.5.1.6
   ATP + Water + L-methionine -> S-Adenosyl-L-methionine + hydrogenphosphate + Diphosphate  (cytoplasm)
   Genes: C790_RS11435
   Rhea 21083; KEGG R00177; MetaNetX MNXR101407

19. methionine g lyase, EC 4.4.1.11
   Water + L-methionine -> 2-Oxobutanoate + Methanethiol + Ammonium  (cytoplasm)
   Genes: WP_004904625.1 or C790_RS12635
   MetaNetX MNXR83302

20. L-methionine methanethiol-lyase
   L-methionine <-> 2-Aminobut-2-enoate + Methanethiol  (cytoplasm)
   Genes: C790_RS12635 or WP_004904625.1

21. L-methionine-S-oxide reductase, reversible, EC 1.8.4.13, 1.8.4.14
   L-Methionine Sulfoxide + Reduced thioredoxin <-> Water + L-methionine + Oxidized thioredoxin  (cytoplasm)
   Genes: C790_RS14190
   MetaNetX MNXR83306

22. 5 methyltetrahydropteroyltriglutamate homocysteine S methyltransferase, EC 2.1.1.14
   5 Methyltetrahydropteroyltri L glutamate + L-homocysteine -> L-methionine + Tetrahydropteroyltri L glutamate  (cytoplasm)
   Genes: 1239989.3.414_18.peg
   MetaNetX MNXR7613

23. O-succinylhomoserine lyase reversible, EC 4.2.99.9
   L-cysteine + O-Succinyl-L-homoserine <-> L-cystathionine + proton + Succinate  (cytoplasm)
   Genes: C790_RS10545
   MetaNetX MNXR15065

24. cysteine synthase, EC 2.5.1.47
   O-Acetyl-L-serine + Hydrogen sulfide -> Acetate + L-cysteine + proton  (cytoplasm)
   Genes: 1239989.3.2150_5.peg or 1239989.3.2226_7.peg or 1239989.3.869_5.peg
   MetaNetX MNXR30965

25. O-succinylhomoserine lyase (H2S), irreversible, EC 4.2.99.9
   Hydrogen sulfide + O-Succinyl-L-homoserine -> proton + L-homocysteine + Succinate  (cytoplasm)
   Genes: C790_RS13440 or C790_RS18985
   MetaNetX MNXR32404

26. S-adenosylhomocysteine nucleosidase reversible, EC 3.2.2.9
   S-Adenosyl-L-homocysteine + Water <-> Adenine + S-Ribosyl-L-homocysteine  (cytoplasm)
   Genes: C790_RS00785 and C790_RS00785
   MetaNetX MNXR579

27. S-ribosylhomocysteine cleavage enzyme, EC 4.4.1.21
   S-Ribosyl-L-homocysteine -> 4,5-dihydroxy-2,3-pentanedione + L-homocysteine  (cytoplasm)
   Genes: WP_004238743.1 or C790_RS00090
   MetaNetX MNXR4623

28. homoserine O-succinyltransferase, EC 2.3.1.46
   L-homoserine + Succinyl-CoA -> Coenzyme A + O-Succinyl-L-homoserine  (cytoplasm)
   Genes: 1239989.3.375.peg
   MetaNetX MNXR3051

29. O-succinylhomoserine lyase (elimination)
   Water + O-Succinyl-L-homoserine -> 2-Oxobutanoate + proton + Ammonium + Succinate  (cytoplasm)
   Genes: C790_RS10545

30. Serine acetyltransferase (EC 2.3.1.30)
   Acetyl-CoA + L-serine -> O-Acetyl-L-serine + Coenzyme A  (cytoplasm)
   Genes: 1239989.3.969_1.peg
   MetaNetX MNXR4808

31. L-Serine Ammonia-Lyase Ec:4.3.1.17
   L-serine -> Ammonium + Pyruvate  (cytoplasm)
   Genes: (C790_RS15940 or C790_RS04050) and (C790_RS15940 or C790_RS04050)
   MetaNetX MNXR84190

Genes: C790_RS15110, C790_RS03225, WP_004239367.1, C790_RS04400, WP_004237412.1, C790_RS00785, 1239989.3.3717.peg, 1239989.3.3942.peg, C790_RS13440, WP_004242300.1, C790_RS18985, WP_004241218.1, C790_RS17240, C790_RS07630, C790_RS12645, C790_RS02980, WP_004239305.1, C790_RS06760, WP_052005516.1, WP_004237924.1, 1239989.3.2150_5.peg, 1239989.3.2226_7.peg, 1239989.3.869_5.peg, WP_024474224.1, 1239989.3.1339_18.peg, 1239989.3.2104_18.peg, C790_RS15585, WP_004241642.1, 1239989.3.375.peg, C790_RS00555, C790_RS11435, 1239989.3.1432.peg, 1239989.3.2799.peg, WP_004904625.1, C790_RS12635, 1239989.3.378.peg, C790_RS14190, 1239989.3.414_18.peg, WP_004238743.1, C790_RS00090, 1239989.3.969_1.peg, C790_RS10545, WP_004235481.1, C790_RS01985, C790_RS15940, C790_RS04050

Subsystem: Methionine and cysteine metabolism